Citric acid cycle in Leuconostoc pseudomesenteroides 4882
Subsystem of AGORA2 Leuconostoc pseudomesenteroides 4882, a genome-scale metabolic model of Leuconostoc pseudomesenteroides 4882, version 2.01. It holds 5 reactions and 4 genes.
Reactions are grouped by the subsystem they have in other AGORA2 strains.

- Citrate -> Acetate + Oxaloacetate in the cytoplasm. Citrate Lyase (EC 4.1.3.6), encoded by Q5C_RS09050 or Q5C_RS09055 or Q5C_RS09045.
- Fumarate + Menaquinol 8 -> Menaquinone 8 + Succinate in the cytoplasm. fumarate reductase (EC 1.3.99.1), no gene assigned.
- 2-Demethylmenaquinol 8 + Fumarate -> 2-Demethylmenaquinone 8 + Succinate in the cytoplasm. fumarate reductase (EC 1.3.99.1), no gene assigned.
- Fumarate + Ubiquinol-8 -> Ubiquinone-8 + Succinate in the cytoplasm. fumarate reductase (EC 1.3.99.1), no gene assigned.
- L-malate + NAD+ -> CO2 + NADH + Pyruvate in the cytoplasm. malic enzyme (NAD) (EC 1.1.1.38), encoded by Q5C_RS06375.